One subsystem of 912594.4 (emmamglass/ProbioticsAndWomensHealth), a genome-scale metabolic model of Mycolicibacterium iranicum: 28 reactions and 33 genes.
The model file names no subsystems; reactions are grouped by the subsystem or pathway that their identifiers have in BiGG, VMH, KEGG or MetaCyc, so a group may be only a fragment of its pathway.
Gene identifiers with a prefix, such as mauu:NCTC10437_00012, appear to be sequence matches in KEGG and can belong to other species.

reaction | equation | compartment | EC | gene rule | PMID
L-Serine hydro-lyase (deaminating) | L-Serine <-> Dehydroalanine + H2O | cytosol | 4.3.1.17 | mauu:NCTC10437_00012 | -
Homoserine O-Succinyltransferase | Succinyl-CoA + L-Homoserine -> O-Succinyl-L-homoserine + CoA | cytosol | 2.3.1.46 | mgi:Mflv_4876 | -
METBALT-RXN | H2O + O-Succinyl-L-homoserine -> NH3 + Succinate + H+ + 2-Oxobutyrate | cytosol | 2.5.1.48, 4.3.1.- | mgi:Mflv_2046 | -
O-Succinylhomoserine (Thiol)-Lyase | L-Cysteine + O-Succinyl-L-homoserine -> Succinate + H+ + (2R)-2-azaniumyl-4-{[(2R)-2-azaniumyl-2-carboxylatoethyl]sulfanyl}butanoate | cytosol | 2.5.1.48, 4.2.99.9 | mgi:Mflv_2046 | -
Beta-cystathionase | H2O + (2R)-2-azaniumyl-4-{[(2R)-2-azaniumyl-2-carboxylatoethyl]sulfanyl}butanoate -> NH3 + Pyruvate + Homocysteine | cytosol | 4.4.1.8 | fpe:Ferpe_0257 | -
3-Mercaptopyruvate:cyanide sulfurtransferase | Mercaptopyruvate + Sulfite <-> Pyruvate + H2S2O3 | cytosol | 2.8.1.2 | rop:ROP_30000 or mauu:NCTC10437_01385 or mauu:NCTC10437_04861 or mva:Mvan_5322 | -
L-Cystine L-Cysteine-Lyase (Deaminating) | L-Cystine + H2O <-> Thiocysteine + NH3 + Pyruvate | cytosol | 4.4.1.1, 4.4.1.8 | mvq:MYVA_2031 or fpe:Ferpe_0257 | -
O3-Acetyl-L-serine acetate-lyase (adding hydrogen sulfide) | O-Acetyl-L-serine + H2S2O3 <-> S-sulfocysteine + Acetate + H+ | cytosol | 2.5.1.47, 2.5.1.48 | mei:Msip34_0938 | -
5-Methyltetrahydropteroyltriglutamate---Homocysteine S-Methyltransferase | Homocysteine + 5-Methyltetrahydropteroyltri-L-glutamate -> L-Methionine + Tetrahydropteroyltri-L-glutamate | cytosol | 2.1.1.14 | gry:D7I44_01340 | -
L-methionine:oxidized-thioredoxin S-oxidoreductase | H2O + L-Methionine + trdox <-> L-Methionine S-oxide + trdrd | cytosol | 1.8.4.13, 1.8.4.14 | mpo:Mpop_3912 | -
5-Methyltetrahydrofolate:L-homocysteine S-methyltransferase | Homocysteine + 5-Methyltetrahydrofolate <-> L-Methionine + Tetrahydrofolate | cytosol | 2.1.1.13 | mgi:Mflv_3053 or daa:AKL17_2636 | -
Methionine Adenosyltransferase | H2O + ATP + L-Methionine -> Phosphate + PPi + S-Adenosyl-L-methionine + H+ | cytosol | 2.5.1.6 | mcb:Mycch_2405 | -
DNA (cytosine-5-)-methyltransferase | S-Adenosyl-L-methionine + DNA cytosine <-> S-Adenosyl-homocysteine + DNA 5-methylcytosine + H+ | cytosol | 2.1.1.37 | ank:AnaeK_3948 or cfc:CFLV_04935 or ria:C7V51_16055 or amij:EQM06_00700 | -
ADENOSYLHOMOCYSTEINASE-RXN | H2O + S-Adenosyl-homocysteine <-> Homocysteine + Adenosine | cytosol | 3.3.1.1 | osp:Odosp_1429 or mgi:Mflv_4717 | -
Acetyl-CoA:L-homoserine O-acetyltransferase | Acetyl-CoA + L-Homoserine -> O-Acetyl-L-homoserine + CoA | cytosol | 2.3.1.31 | mgi:Mflv_4876 | -
O-Acetyl-L-Homoserine:Hydrogen Sulfide S-(3-Amino-3-Carboxypropyl)Transferase | H2S + O-Acetyl-L-homoserine -> Acetate + Homocysteine | cytosol | 2.5.1.49, 4.2.99.10 | mgi:Mflv_4875 | -
O-Acetyl-L-Homoserine Succinate-Lyase (Adding Cysteine) | L-Cysteine + O-Acetyl-L-homoserine -> Acetate + H+ + Cystathionine | cytosol | 2.5.1.48 | mgi:Mflv_2046 | -
S-Methyl-5'-Thioadenosine:Phosphate S-Methyl-5-Thio-Alpha-D-Ribosyl-Transferase | methylthioribose-1-phosphate + Adenine -> 5-Methylthioadenosine + Phosphate | cytosol | 2.4.2.28 | thef:E1B22_09150 or tmr:Tmar_1098 or mva:Mvan_0881 | -
Putrescine Aminopropyltransferase | S-Adenosylmethioninamine + Putrescine <-> Spermidine + H+ + 5-Methylthioadenosine | cytosol | 2.5.1.16 | parr:EOJ32_18195 | -
S-Adenosylmethioninamine:Spermidine 3-Aminopropyltransferase | Spermine + H+ + 5-Methylthioadenosine <-> Spermidine + S-Adenosylmethioninamine | cytosol | 2.5.1.16, 2.5.1.22 | parr:EOJ32_18195 | -
Serine Acetyltransferase | Acetyl-CoA + L-Serine <-> CoA + O-Acetyl-L-serine | cytosol | 2.3.1.30 | mem:Memar_0453 | -
Cysteine Synthase | H2S + O-Acetyl-L-serine -> Acetate + L-Cysteine | cytosol | 2.5.1.47, 2.5.1.65 | nfa:PNF1_240 or mauu:NCTC10437_05203 or pfla:Pflav_073950 | -
CGT | L-Glutamate + Mercaptopyruvate <-> 2-Oxoglutarate + L-Cysteine | cytosol | 2.6.1.1, 2.6.1.3 | thep:DYI95_001560 | -
L-Cysteate:2-oxoglutarate aminotransferase | 2-Oxoglutarate + L-Cysteate <-> 3-Sulfopyruvate + L-Glutamate | cytosol | 2.6.1.1 | thep:DYI95_001560 | -
3-Sulfino-L-Alanine:2-Oxoglutarate Aminotransferase | 2-Oxoglutarate + 3-Sulfinoalanine <-> 3-Sulfinopyruvate + L-Glutamate | cytosol | 2.6.1.1 | thep:DYI95_001560 | -
(R)-2-hydroxyacid:NAD+ oxidoreductase | (2R)-3-Sulfolactate + NAD <-> NADH + H+ + 3-Sulfopyruvate | cytosol | 1.1.1.272, 1.1.1.337 | mgi:Mflv_3339 | -
Cysteine Dioxygenase | O2 + L-Cysteine <-> H+ + 3-Sulfinoalanine | cytosol | 1.13.11.20 | mfu:LILAB_04065 | -
L-Cysteine Hydrogen-Sulfide-Lyase (Deaminating; Pyruvate-Forming) | H2O + L-Cysteine -> NH3 + Pyruvate + H+ + H2S | cytosol | 4.1.99.1, 4.4.1.1, 4.4.1.28 | mvq:MYVA_2031 or fpe:Ferpe_0257 | -

Genes: gry:D7I44_01340, mauu:NCTC10437_00012, ank:AnaeK_3948, cfc:CFLV_04935, ria:C7V51_16055, amij:EQM06_00700, mgi:Mflv_4876, rop:ROP_30000, mauu:NCTC10437_01385, mauu:NCTC10437_04861, mva:Mvan_5322, thep:DYI95_001560, mei:Msip34_0938, thef:E1B22_09150, tmr:Tmar_1098, mva:Mvan_0881, nfa:PNF1_240, mauu:NCTC10437_05203, pfla:Pflav_073950, mpo:Mpop_3912, mgi:Mflv_4875, parr:EOJ32_18195, osp:Odosp_1429, mgi:Mflv_4717, mgi:Mflv_3053, daa:AKL17_2636, mfu:LILAB_04065, mem:Memar_0453, mgi:Mflv_3339, mcb:Mycch_2405, mgi:Mflv_2046, mvq:MYVA_2031, fpe:Ferpe_0257

Subsystem: Cysteine and methionine metabolism